Biosynthesis of siderophore group nonribosomal peptides in Carboxydothermus hydrogenoformans (strain Z-2901 / DSM 6008)
Subsystem of Path2Models BMID000000141550, a genome-scale metabolic model of Carboxydothermus hydrogenoformans (strain Z-2901 / DSM 6008). It holds 3 reactions and 2 genes.
The model assigns no subsystems; reactions are grouped by the KEGG pathway of their KEGG reaction, so a group may be only a fragment of its pathway. Arrows are two-way because the pipeline did not curate directions.

1. 2,3-dihydro-2,3-dihydroxybenzoate:NAD+ oxidoreductase, EC 1.3.1.28
   H(+) + NADH(2-) + 2,3-dihydroxybenzoate ⇌ 2,3-dihydroxy-2,3-dihydrobenzoate + NAD(+)  (intracellular)

2. Isochorismate pyruvate-hydrolase, EC 3.3.2.1
   H2O + isochorismate(2-) ⇌ 2,3-dihydroxy-2,3-dihydrobenzoate + pyruvate  (intracellular)
   Genes: MetaCyc_GJCN_679_MONOMER

3. chorismate hydroxymutase, EC 5.4.4.2, 5.4.99.6
   chorismate(2-) ⇌ isochorismate(2-)  (intracellular)
   Genes: MetaCyc_GJCN_1586_MONOMER